One subsystem of GEM_coregene_L_jensenii_in_MRS (Wannesvb/2025_GEMS_syncom_vagina), a genome-scale metabolic model of Lactobacillus jensenii: 29 reactions and 2 genes.
The model file names no subsystems; reactions are grouped by the subsystem or pathway that their identifiers have in BiGG, VMH, KEGG or MetaCyc, so a group may be only a fragment of its pathway.

reaction | equation | compartment | EC | gene rule | PMID
2-acyl-glycerophospho-ethanolamine acyltransferase (n-C12:0) | 2-Acyl-sn-glycero-3-phosphoethanolamine (n-C12:0) + ATP + Dodecanoate (n-C12:0) → AMP + Phosphatidylethanolamine (didodecanoyl, n-C12:0) + Diphosphate | cytosol | - | - | -
2-acyl-glycerophospho-glycerol acyltransferase (n-C12:0) | 2-Acyl-sn-glycero-3-phosphoglycerol (n-C12:0) + ATP + Dodecanoate (n-C12:0) → AMP + Phosphatidylglycerol (didodecanoyl, n-C12:0) + Diphosphate | cytosol | - | - | -
2-acyl-glycerophospho-glycerol acyltransferase (n-C14:0) | 2-Acyl-sn-glycero-3-phosphoglycerol (n-C14:0) + ATP + Tetradecanoate (n-C14:0) → AMP + Phosphatidylglycerol (ditetradecanoyl, n-C14:0) + Diphosphate | cytosol | - | - | -
2-acyl-glycerophospho-glycerol acyltransferase (n-C14:1) | 2-Acyl-sn-glycero-3-phosphoglycerol (n-C14:1) + ATP + Tetradecenoate (n-C14:1) → AMP + Phosphatidylglycerol (ditetradec-7-enoyl, n-C14:1) + Diphosphate | cytosol | - | - | -
2-acyl-glycerophospho-glycerol acyltransferase (n-C16:1) | 2-Acyl-sn-glycero-3-phosphoglycerol (n-C16:1) + ATP + Hexadecenoate (n-C16:1) → AMP + Phosphatidylglycerol (dihexadec-9-enoyl, n-C16:1) + Diphosphate | cytosol | - | - | -
2-acyl-glycerophospho-glycerol acyltransferase (n-C18:0) | 2-Acyl-sn-glycero-3-phosphoglycerol (n-C18:0) + ATP + Octadecanoate (n-C18:0) → AMP + Phosphatidylglycerol (dioctadecanoyl, n-C18:0) + Diphosphate | cytosol | - | - | -
2-acyl-glycerophospho-glycerol acyltransferase (n-C18:1) | 2-Acyl-sn-glycero-3-phosphoglycerol (n-C18:1) + ATP + Octadecenoate (n-C18:1) → AMP + Phosphatidylglycerol (dioctadec-11-enoyl, n-C18:1) + Diphosphate | cytosol | - | - | -
Aldose reductase (acetol) | Acetol cytosol + H+ + Nicotinamide adenine dinucleotide - reduced → (R)-Propane-1,2-diol + Nicotinamide adenine dinucleotide | cytosol | - | - | -
Cardiolipin synthase (n-C16:0) | 2 Phosphatidylglycerol (dihexadecanoyl, n-C16:0) ⇌ Cardiolipin (tetrahexadecanoyl, n-C16:0) + Glycerol | cytosol | - | - | -
CLS | CDP-1,2-dihexadecanoylglycerol + Phosphatidylglycerol (dihexadecanoyl, n-C16:0) ⇌ Cardiolipin (tetrahexadecanoyl, n-C16:0) + CMP + H+ | cytosol | - | - | -
Diacylglycerol kinase (n-C12:0) | 1,2-Diacyl-sn-glycerol (didodecanoyl, n-C12:0) + ATP → ADP + H+ + 1,2-didodecanoyl-sn-glycerol 3-phosphate | cytosol | - | - | -
CDP-diacylglycerol synthetase (n-C12:0) | CTP + H+ + 1,2-didodecanoyl-sn-glycerol 3-phosphate → CDP-1,2-didodecanoylglycerol + Diphosphate | cytosol | 2.7.7.41 | GCA_018371565_1_ASM1837156v1_protein_faa_MBS5831711_1 | -
CDP-Diacylglycerol pyrophostatase (n-C12:0) | CDP-1,2-didodecanoylglycerol + H2O → CMP + 2 H+ + 1,2-didodecanoyl-sn-glycerol 3-phosphate | cytosol | 3.6.1.26 | - | -
Diacylglycerol kinase (n-C14:1) | 1,2-Diacyl-sn-glycerol (ditetradec-7-enoyl, n-C14:1) + ATP → ADP + H+ + 1,2-ditetradec-7-enoyl-sn-glycerol 3-phosphate | cytosol | - | - | -
Diacylglycerol kinase (n-C16:0) | 1,2-Diacyl-sn-glycerol (dihexadecanoyl, n-C16:0) + ATP → ADP + H+ + 1,2-dihexadecanoyl-sn-glycerol 3-phosphate | cytosol | 2.7.1.107 | - | -
CDP-diacylglycerol synthetase (n-C16:0) | CTP + H+ + 1,2-dihexadecanoyl-sn-glycerol 3-phosphate → CDP-1,2-dihexadecanoylglycerol + Diphosphate | cytosol | 2.7.7.41 | GCA_018371565_1_ASM1837156v1_protein_faa_MBS5831711_1 | -
Glycerol 3 phosphate dehydrogenase  NAD | Dihydroxyacetone phosphate + H+ + Nicotinamide adenine dinucleotide - reduced ⇌ Glycerol 3-phosphate + Nicotinamide adenine dinucleotide | cytosol | 1.1.1.8, 1.1.1.94 | GCF_018094625_1_ASM1809462v1_protein_faa_WP_006584992_1 | -
Phosphatidate phosphatase (periplasmic, n-C12:0) | H2O + 1,2-didodecanoyl-sn-glycerol 3-phosphate → 1,2-Diacyl-sn-glycerol (didodecanoyl, n-C12:0) + Phosphate | periplasm | - | - | -
Phosphatidate phosphatase (periplasmic, n-C14:1) | H2O + 1,2-ditetradec-7-enoyl-sn-glycerol 3-phosphate → 1,2-Diacyl-sn-glycerol (ditetradec-7-enoyl, n-C14:1) + Phosphate | periplasm | - | - | -
Phospholipase A1 (phosphatidylethanolamine, n-C12:0) (periplasm) | H2O + Phosphatidylethanolamine (didodecanoyl, n-C12:0) → 2-Acyl-sn-glycero-3-phosphoethanolamine (n-C12:0) + Dodecanoate (n-C12:0) + H+ | periplasm | - | - | -
Phospholipase A1 (phosphatidylglycerol, n-C12:0) (periplasm) | H2O + Phosphatidylglycerol (didodecanoyl, n-C12:0) → 2-Acyl-sn-glycero-3-phosphoglycerol (n-C12:0) + Dodecanoate (n-C12:0) + H+ | periplasm | - | - | -
Phospholipase A1 (phosphatidylglycerol, n-C14:0) (periplasm) | H2O + Phosphatidylglycerol (ditetradecanoyl, n-C14:0) → 2-Acyl-sn-glycero-3-phosphoglycerol (n-C14:0) + H+ + Tetradecanoate (n-C14:0) | periplasm | - | - | -
Phospholipase A1 (phosphatidylglycerol, n-C14:1) (periplasm) | H2O + Phosphatidylglycerol (ditetradec-7-enoyl, n-C14:1) → 2-Acyl-sn-glycero-3-phosphoglycerol (n-C14:1) + H+ + Tetradecenoate (n-C14:1) | periplasm | - | - | -
Phospholipase A1 (phosphatidylglycerol, n-C16:1) (periplasm) | H2O + Phosphatidylglycerol (dihexadec-9-enoyl, n-C16:1) → 2-Acyl-sn-glycero-3-phosphoglycerol (n-C16:1) + H+ + Hexadecenoate (n-C16:1) | periplasm | - | - | -
Phospholipase A1 (phosphatidylglycerol, n-C18:0) (periplasm) | H2O + Phosphatidylglycerol (dioctadecanoyl, n-C18:0) → 2-Acyl-sn-glycero-3-phosphoglycerol (n-C18:0) + H+ + Octadecanoate (n-C18:0) | periplasm | - | - | -
Phospholipase A1 (phosphatidylglycerol, n-C18:1) (periplasm) | H2O + Phosphatidylglycerol (dioctadec-11-enoyl, n-C18:1) → 2-Acyl-sn-glycero-3-phosphoglycerol (n-C18:1) + H+ + Octadecenoate (n-C18:1) | periplasm | - | - | -
Cardiolipin hydrolase (periplasm, n-C16:0) | Cardiolipin (tetrahexadecanoyl, n-C16:0) + H2O → H+ + 1,2-dihexadecanoyl-sn-glycerol 3-phosphate + Phosphatidylglycerol (dihexadecanoyl, n-C16:0) | periplasm | - | - | -
Phosphatidate phosphatase (periplasmic, n-C16:0) | H2O + 1,2-dihexadecanoyl-sn-glycerol 3-phosphate → 1,2-Diacyl-sn-glycerol (dihexadecanoyl, n-C16:0) + Phosphate | periplasm | 3.1.3.4 | - | -
Cardiolipin synthase (periplasmic, n-C16:0) | 2 Phosphatidylglycerol (dihexadecanoyl, n-C16:0) ⇌ Cardiolipin (tetrahexadecanoyl, n-C16:0) + Glycerol | periplasm | - | - | -

Subsystem: Glycerophospholipid metabolism